MetaCyc:L-tryptophan biosynthesis in an organism or community that the file does not name
Subsystem of Model Exported from COBRA Toolbox (emilpaulitz/PCM), a genome-scale metabolic model of an organism or community that the file does not name. It holds 14 reactions and 11 genes.

1. Chorismate pyruvate-lyase (amino-accepting) (R00986_EXP_1), EC 4.1.3.27
   Glutamine + Chorismate + 31.5484 prot_A0A1I9LMN9 + 28.0623 prot_G00586 + 12.1432 prot_G01554 => Pyruvate + Glutamate + H+, proton + Anthranilate  (chloroplast)
   Genes: At3g55870 and ATAre_6_2G28600 and ATAre_6_5G56050
   Note: GPR curated from Uniprot stating that this enzyme is aheterotetramer, and a phylogenetic tree from an MSA of allgenes from KEGG associated to this reaction to find out whichof the genes not manually curated in Uniprot is an isoform ofwhich manually curated subunit.

2. (1S,2R)-1-C-(indol-3-yl)glycerol 3-phosphate D-glyceraldehyde-3-phosphate-lyase (reversible) (R02340_REV_EXP_1), EC 4.2.1.20, 4.1.2.8
   2 H+, proton + Glyceraldehyde 3-phosphate + Indole + 1095.28 prot_G00668 + 1602.02 prot_G00955 => Indoleglycerol phosphate  (chloroplast)
   Genes: ATAre_6_3G49780 and ATAre_6_4G34090

3. (1S,2R)-1-C-(indol-3-yl)glycerol 3-phosphate D-glyceraldehyde-3-phosphate-lyase (R02340_EXP_1), EC 4.2.1.20, 4.1.2.8
   Indoleglycerol phosphate + 494.642 prot_G00668 + 723.495 prot_G00955 => 2 H+, proton + Glyceraldehyde 3-phosphate + Indole  (chloroplast)
   Genes: ATAre_6_3G49780 and ATAre_6_4G34090

4. (1S,2R)-1-C-(indol-3-yl)glycerol 3-phosphate D-glyceraldehyde-3-phosphate-lyase (reversible) (R02340_REV_EXP_2), EC 4.2.1.20, 4.1.2.8
   2 H+, proton + Glyceraldehyde 3-phosphate + Indole + 1095.28 prot_G00668 + 1684.13 prot_G01459 => Indoleglycerol phosphate  (chloroplast)
   Genes: ATAre_6_3G49780 and ATAre_6_5G53010

5. (1S,2R)-1-C-(indol-3-yl)glycerol 3-phosphate D-glyceraldehyde-3-phosphate-lyase (R02340_EXP_2), EC 4.2.1.20, 4.1.2.8
   Indoleglycerol phosphate + 494.642 prot_G00668 + 760.573 prot_G01459 => 2 H+, proton + Glyceraldehyde 3-phosphate + Indole  (chloroplast)
   Genes: ATAre_6_3G49780 and ATAre_6_5G53010

6. N-(5-Phospho-beta-D-ribosyl)anthranilate ketol-isomerase (R03509_EXP_1), EC 5.3.1.24
   3 H+, proton + N-(5-Phospho-D-ribosyl)anthranilate + 0.0506966 prot_G00386 => 1-(2-Carboxyphenylamino)-1-deoxy-D-ribulose 5-phosphate  (chloroplast)
   Genes: ATAre_6_1G16550

7. 1-(2-Carboxyphenylamino)-1-deoxy-D-ribulose-5-phosphate carboxy-lyase(cyclizing) (R03508), EC 4.1.1.48
   1-(2-Carboxyphenylamino)-1-deoxy-D-ribulose 5-phosphate + 0.44804 prot_standard => H2O, water + Indoleglycerol phosphate + CO2, carbon dioxide  (chloroplast)

8. N-(5-Phospho-beta-D-ribosyl)anthranilate ketol-isomerase (R03509_EXP_2), EC 5.3.1.24
   3 H+, proton + N-(5-Phospho-D-ribosyl)anthranilate + 0.0663312 prot_G00310 => 1-(2-Carboxyphenylamino)-1-deoxy-D-ribulose 5-phosphate  (chloroplast)
   Genes: ATAre_6_1G36100

9. N-(5-Phospho-beta-D-ribosyl)anthranilate ketol-isomerase (R03509_EXP_3), EC 5.3.1.24
   3 H+, proton + N-(5-Phospho-D-ribosyl)anthranilate + 0.0541496 prot_G01331 => 1-(2-Carboxyphenylamino)-1-deoxy-D-ribulose 5-phosphate  (chloroplast)
   Genes: ATAre_6_5G14340

10. L-serine hydro-lyase (adding indole; L-tryptophan-forming) (R00674_EXP_1), EC 4.2.1.20
   Indole + Serine + 1095.28 prot_G00668 + 1602.02 prot_G00955 => H2O, water + L-Tryptophan  (chloroplast)
   Genes: ATAre_6_3G49780 and ATAre_6_4G34090

11. L-serine hydro-lyase (adding indole; L-tryptophan-forming) (R00674_EXP_2), EC 4.2.1.20
   Indole + Serine + 1095.28 prot_G00668 + 1684.13 prot_G01459 => H2O, water + L-Tryptophan  (chloroplast)
   Genes: ATAre_6_3G49780 and ATAre_6_5G53010

12. N-(5-Phospho-D-ribosyl)anthranilate:pyrophosphate phosphoribosyl-transferase (reversible) (R01073_REV), EC 2.4.2.18
   Anthranilate + 5-Phosphoribosyl 1-pyrophosphate + 2.42304 prot_G01201 => Diphosphate, Pyrophosphate + N-(5-Phospho-D-ribosyl)anthranilate  (chloroplast)
   Genes: ATAre_6_5G25560

13. N-(5-Phospho-D-ribosyl)anthranilate:pyrophosphate phosphoribosyl-transferase (R01073), EC 2.4.2.18
   Diphosphate, Pyrophosphate + N-(5-Phospho-D-ribosyl)anthranilate + 2.42304 prot_G01201 => Anthranilate + 5-Phosphoribosyl 1-pyrophosphate  (chloroplast)
   Genes: ATAre_6_5G25560

14. Chorismate pyruvate-lyase (amino-accepting) (R00986_EXP_2), EC 4.1.3.27
   Glutamine + Chorismate + 28.0623 prot_G00586 + 26.6169 prot_G01244 + 12.1432 prot_G01554 => Pyruvate + Glutamate + H+, proton + Anthranilate  (chloroplast)
   Genes: ATAre_6_2G28600 and ATAre_6_5G14470 and ATAre_6_5G56050
   Note: GPR curated from Uniprot stating that this enzyme is aheterotetramer, and a phylogenetic tree from an MSA of allgenes from KEGG associated to this reaction to find out whichof the genes not manually curated in Uniprot is an isoform ofwhich manually curated subunit.